AGORA2 Escherichia coli BCE032 MS 12: Nitrogen metabolism
Organism: Escherichia coli BCE032 MS 12
7 reactions and 6 genes.

reaction | equation | compartment | EC | gene rule | PMID
carbamate hydro-lyase | Cyanate + Water => Carbamate | cytosol | 4.2.1.104 | WP_000616243.1 or ECBCE032MS12_RS01865 | -
carbamate hydro-lyase | Carbamate + 2 proton <=> Carbon dioxide + Ammonium | cytosol | 4.2.1.104 | ECBCE032MS12_RS01865 or WP_000616243.1 | -
Cyanate C-N-lyase | Cyanate + proton + Bicarbonate <=> Carbamate + Carbon dioxide | cytosol | - | WP_000616243.1 or ECBCE032MS12_RS01865 | -
NADH:hydroxylamine oxidoreductase | Water + Nicotinamide adenine dinucleotide + Ammonium <=> 2 proton + Hydroxylamine + Nicotinamide adenine dinucleotide - reduced | cytosol | - | WP_000458809.1 or ECBCE032MS12_RS04640 | -
nitric oxide dioxygenase | Nicotinamide adenine dinucleotide - reduced + 2 Nitric oxide + 2 O2 => proton + Nicotinamide adenine dinucleotide + 2 Nitrate | cytosol | 1.14.12.17 | 1116117.3.2729_88.peg | -
nitric oxide dioxygenase | Nicotinamide adenine dinucleotide phosphate - reduced + 2 Nitric oxide + 2 O2 => proton + Nicotinamide adenine dinucleotide phosphate + 2 Nitrate | cytosol | 1.14.12.17 | 1116117.3.2729_88.peg | -
Ureidoglycolate hydrolase | Water + 2 proton + (-)-Ureidoglycolate => Carbon dioxide + glyoxylate + 2 Ammonium | cytosol | 3.5.3.19 | ECBCE032MS12_RS01245 | -

Genes: WP_000616243.1, ECBCE032MS12_RS01865, WP_000458809.1, ECBCE032MS12_RS04640, 1116117.3.2729_88.peg, ECBCE032MS12_RS01245